A KEGG organism pathway
Organism: Pseudoalteromonas maricaloris SCSIO 43202 (Prokaryotes > Bacteria > other Gammaproteobacteria > Pseudoalteromonas)
Derived from the reference map by orthology, which does not show that the pathway is active here.

Reactions
  Succinate + Quinone => Fumarate + Hydroquinone. Quinone + Succinate <=> Hydroquinone + Fumarate (R02164, EC 1.3.5.1). Catalysed by succinate dehydrogenase flavoprotein subunit: CTT31_08260; succinate dehydrogenase iron-sulfur subunit: sdhB (CTT31_08265); succinate dehydrogenase cytochrome b subunit: sdhC (CTT31_08250); succinate dehydrogenase membrane anchor subunit: sdhD (CTT31_08255).

Other genes on the map
  CTT31_07820: FAD-dependent oxidoreductase [K03885; EC 1.6.5.9]
  petA (CTT31_16325): ubiquinol-cytochrome c reductase iron-sulfur subunit [K00411; EC 7.1.1.8]
  CTT31_16320: cytochrome b [K00412]
  CTT31_16315: cytochrome c1 [K00413]
  CTT31_06655: protoheme IX farnesyltransferase [K02257; EC 2.5.1.141]
  CTT31_16900: protoheme IX farnesyltransferase [K02257; EC 2.5.1.141]
  cyoD (CTT31_06650): cytochrome o ubiquinol oxidase subunit IV [K02300]
  CTT31_16925: cytochrome c oxidase subunit 3 [K02276; EC 7.1.1.9]
  ctaD (CTT31_16935): cytochrome c oxidase subunit I [K02274; EC 7.1.1.9]
  coxB (CTT31_16940): cytochrome c oxidase subunit II [K02275; EC 7.1.1.9]
  CTT31_16930: cytochrome c oxidase assembly protein [K02258]
  CTT31_16905: cytochrome B [K02259; EC 1.17.99.9]
  ccoN (CTT31_10355): cytochrome-c oxidase, cbb3-type subunit I [K00404; EC 7.1.1.9]
  ccoO (CTT31_10360): cytochrome-c oxidase, cbb3-type subunit II [K00405]
  CTT31_10365: CcoQ/FixQ family Cbb3-type cytochrome c oxidase assembly chaperone [K00407]
  ccoP (CTT31_10370): cytochrome-c oxidase, cbb3-type subunit III [K00406]
  cyoC (CTT31_06645): cytochrome o ubiquinol oxidase subunit III [K02299]
  cyoB (CTT31_06640): cytochrome o ubiquinol oxidase subunit I [K02298; EC 7.1.1.3]
  cyoA (CTT31_06635): ubiquinol oxidase subunit II [K02297; EC 7.1.1.3]
  CTT31_20540: cytochrome ubiquinol oxidase subunit I [K00425; EC 7.1.1.7]
  CTT31_20535: cytochrome BD ubiquinol oxidase subunit II [K00426; EC 7.1.1.7]
  CTT31_15395: cytochrome C [K08738]
  atpA (CTT31_18025): F0F1 ATP synthase subunit alpha [K02111; EC 7.1.2.2, 7.2.2.1]
  atpD (CTT31_18015): F0F1 ATP synthase subunit beta [K02112; EC 7.1.2.2, 7.2.2.1]
  CTT31_18020: F0F1 ATP synthase subunit gamma [K02115]
  CTT31_18030: F0F1 ATP synthase subunit delta [K02113]
  atpC (CTT31_18010): F0F1 ATP synthase subunit epsilon [K02114]
  CTT31_18045: F0F1 ATP synthase subunit A [K02108]
  CTT31_18035: F0F1 ATP synthase subunit B [K02109]
  CTT31_18040: F0F1 ATP synthase subunit C [K02110]
  CTT31_02960: manganese-dependent inorganic pyrophosphatase [K15986; EC 3.6.1.1]
  ppk1 (CTT31_15730): polyphosphate kinase 1 [K00937; EC 2.7.4.1]

This pathway is Oxidative phosphorylation - Pseudoalteromonas maricaloris SCSIO 43202.
KEGG pathway pfli00190
Class: Metabolism > Energy metabolism

Modules complete in this genome
  Cytochrome c oxidase, cbb3-type (M00156)
  Succinate dehydrogenase, prokaryotes (M00149)
  Cytochrome bc1 complex respiratory unit (M00151)
  Cytochrome c oxidase, prokaryotes (M00155)
  Cytochrome o ubiquinol oxidase (M00417)
  F-type ATPase, prokaryotes and chloroplasts (M00157)
